bin1_SPAdes_re-assembly_contigs.fa_assembly.RAST.mdl (vicru93/Community-scale-metabolic-modelling-in-AD): genome-scale metabolic model of an organism or community that the file does not name
File bin1_SPAdes_re-assembly_contigs.fa_assembly.RAST.mdl.xml in the GitHub repository vicru93/Community-scale-metabolic-modelling-in-AD.

The model has 837 reactions, 874 metabolites and 764 genes. Metabolites by compartment: cytosol 774, extracellular space 100.
The model file names no subsystems; reactions are grouped by the subsystem or pathway that their identifiers have in BiGG, VMH, KEGG or MetaCyc, so a group may be only a fragment of its pathway.

Subsystems (reactions, genes):
- Exchange and demand reactions: 102, 0
- Reactions with no subsystem: 81, 220
- Transport: 57, 46
- Purine metabolism: 50, 64
- Pyrimidine metabolism: 41, 44
- Glycerophospholipid metabolism: 35, 20
- Fatty acid biosynthesis: 32, 17
- Transport, Inner Membrane: 18, 24
- Porphyrin and chlorophyll metabolism: 18, 2
- Glycine, serine and threonine metabolism: 17, 46
- Cysteine and methionine metabolism: 17, 19
- Glycolysis / Gluconeogenesis: 14, 41
- Terpenoid backbone biosynthesis: 14, 12
- Alanine, aspartate and glutamate metabolism: 14, 32
- Lipopolysaccharide biosynthesis: 14, 18
- Valine, leucine and isoleucine degradation: 12, 15
- Arginine and proline metabolism: 12, 16
- Histidine metabolism: 12, 3
- Ubiquinone and other terpenoid-quinone biosynthesis: 11, 6
- Pentose phosphate pathway: 9, 14
- Lysine biosynthesis: 9, 4
- One carbon pool by folate: 9, 10
- Folate biosynthesis: 8, 11
- Riboflavin metabolism: 8, 6
- Cell Envelope Biosynthesis: 8, 6
- Nicotinate and nicotinamide metabolism: 8, 7
- Inorganic Ion Transport and Metabolism: 7, 8
- Transport, extracellular: 7, 2
- Peptidoglycan biosynthesis: 6, 4
- Fatty acid elongation: 6, 1
- Nitrogen metabolism: 6, 2
- Amino sugar and nucleotide sugar metabolism: 6, 8
- Cofactor and Prosthetic Group Biosynthesis: 6, 2
- Valine, leucine and isoleucine biosynthesis: 6, 0
- Pentose and glucuronate interconversions: 5, 6
- Thiamine metabolism: 5, 8
- Propanoate metabolism: 5, 16
- Glyoxylate and dicarboxylate metabolism: 5, 12
- Pyruvate metabolism: 5, 11
- Vitamin B6 metabolism: 5, 4
- biotin biosynthesis I: 5, 5
- Transport, Outer Membrane Porin: 5, 0
- Alternate Carbon Metabolism: 4, 10
- Phenylalanine metabolism: 3, 12
- Fructose and mannose metabolism: 3, 4
- Citrate cycle (TCA cycle): 3, 16
- Streptomycin biosynthesis: 3, 10
- Lysine degradation: 3, 3
- Citric Acid Cycle: 3, 2
- Tryptophan metabolism: 3, 4
- D-Glutamine and D-glutamate metabolism: 3, 8
- Glutathione metabolism: 3, 4
- Sulfur metabolism: 3, 1
- Phenylalanine, tyrosine and tryptophan biosynthesis: 3, 2
- staphyloxanthin biosynthesis: 3, 1
- superpathway of chorismate metabolism: 3, 0
- Pantothenate and CoA biosynthesis: 3, 0
- Amino Acid Metabolism: 2, 4
- Cysteine Metabolism: 2, 2
- Glycerolipid metabolism: 2, 14
- Taurine and hypotaurine metabolism: 2, 8
- Starch and sucrose metabolism: 2, 1
- Aminobenzoate degradation: 2, 4
- Lipoic acid metabolism: 2, 2
- Butanoate metabolism: 2, 8
- Fatty acid activation: 2, 6
- D-Alanine metabolism: 2, 4
- beta-Alanine metabolism: 2, 4
- long-chain fatty acid activation: 2, 6
- Nucleotide Salvage Pathway: 2, 2
- Transport, Mitochondrial: 2, 0
- superpathway of (Kdo)2-lipid A biosynthesis: 1, 2
- Fatty Acid Degradation: 1, 1
- Selenoamino acid metabolism: 1, 4
- Cyanoamino acid metabolism: 1, 1
- Peptidoglycan Metabolism: 1, 2
- Purine and Pyrimidine Biosynthesis: 1, 2
- Galactose metabolism: 1, 2
- Oxidoreduction of electron transfer metabolites: 1, 4
- rubber biosynthesis: 1, 4
- Lipid A-core biosynthesis (E. coli K-12): 1, 4
- glycerol degradation V: 1, 2
- acetoin degradation: 1, 4
- enterobacterial common antigen biosynthesis: 1, 2
- aerobic respiration I (cytochrome c): 1, 2
- Carbon fixation in photosynthetic organisms: 1, 2
- TCA cycle: 1, 4
- Carbon fixation pathways in prokaryotes: 1, 2
- Styrene degradation: 1, 2
- Other Amino Acid Metabolism: 1, 2
- 9-decynoate biosynthesis: 1, 4
- Sphingolipid metabolism: 1, 4
- thiazole biosynthesis II (aerobic bacteria): 1, 2
- pyruvate fermentation to acetate and lactate I: 1, 10
- S-methyl-5'-thioadenosine degradation III: 1, 1
- thiamine diphosphate biosynthesis I (E. coli): 1, 2
- Carotenoid biosynthesis: 1, 1
- methylerythritol phosphate pathway I: 1, 2
- thioredoxin pathway: 1, 8
- glycogen degradation I: 1, 6
- thiazole component of thiamine diphosphate biosynthesis I: 1, 4
- Transport, Endoplasmic Reticular: 1, 0
- Methane metabolism: 1, 0
- aminopropanol phosphate biosynthesis II: 1, 0
- Transport, Nuclear: 1, 0
- L-lysine degradation VII: 1, 0
- Valine, leucine, and isoleucine metabolism: 1, 0
- L-lysine biosynthesis I: 1, 0
- Teichoic acid biosynthesis: 1, 0
- Synthesis and degradation of ketone bodies: 1, 0
- Fatty Acid Metabolism: 1, 0
- Fatty acid synthesis: 1, 0
- Transport, Peroxisomal: 1, 0
- Channel-type facilitator: 1, 0

Biomass reaction GramNegativeBiomass: 0.0121667 DNA + 0.544167 Protein + 0.191167 mRNA + 0.00160004 CoA + 0.00160004 ACP + 0.00160004 NAD + 0.00160004 NADP + 0.00160004 K+ + 0.00160004 Mg + 0.00160004 fe3 + 0.00160004 Ca2+ + 0.00160004 Cl- + 0.00160004 Co2+ + 0.00160004 Cu2+ + 0.00160004 FAD + 0.00160004 Fe2+ + 0.00160004 Mn2+ + 0.00160004 Sulfate + 0.00160004 Zn2+ + 0.00160004 Pyridoxal phosphate + 0.00160004 Riboflavin + 0.00160004 S-Adenosyl-L-methionine + 0.00160004 10-Formyltetrahydrofolate + 0.00160004 Tetrahydrofolate + 0.00160004 5-Methyltetrahydrofolate + 0.00160004 GSH + 0.00160004 Heme + 0.00160004 Siroheme + 0.00160004 Spermidine + 0.00160004 Putrescine + 0.00160004 TPP + 0.00160004 Ubiquinone-8 + 0.00160004 2-Demethylmenaquinone 8 + 0.00160004 Menaquinone 8 + 0.00160004 Calomide + 0.0248035 Stearoylcardiolipin (B. subtilis) + 0.0248035 Phosphatidylglycerol dioctadecanoyl + 0.0248035 phosphatidylethanolamine dioctadecanoyl + 0.0320793 Lauroyl-KDO2-lipid IV(A) + 0.0320793 Bactoprenyl diphosphate + 0.0320793 Peptidoglycan polymer (n subunits) + 40 ATP + 40 H2O => 0.00160004 apo-ACP + 39.9984 Phosphate + 0.00160004 Dimethylbenzimidazole + 0.00160004 Cobinamide + 0.0320793 Peptidoglycan polymer (n-1 subunits) + 40 ADP + 40 H+ + Biomass